# Spermidine Biosynthesis I (SMP0471078)

Organism: Parabacteroides sp. 20_3
Category: Metabolite Pathway / Metabolic
Propagated by homology from SMP0002054

## Description
Spermidine is formed from decarboxy-SAM and putrescine by catalyzing spermidine synthase (also knowns as polyamine aminopropyltransferase). The source of putrescine is transported from outside of cell by putrescine/spermidine ABC transporter. Decarboxy-SAM comes from S-Adenosylmethionine with catalyzation of adenosylmethionine decarboxylase and cofactors: pyruvic acid and magnesium. The other product of the aminopropyltransferase reaction is S-methyl-5'-thioadenosine (MTA), which can be recycled back to L-methionine in many organisms, but not in E. coli. Inhibition of E. coli adenosylmethionine decarboxylase by spermidine appears to be the most significant regulator of polyamine biosynthesis, probably limiting it when the intracellular spermidine concentration becomes excessive. In E. coli most intracellular spermidine is bound to nucleic acids and phospholipids. (EcoCyc)